A KEGG organism pathway
Organism: Naegleria gruberi (Eukaryotes > Protists > Heterolobosea > Tetramitia)
Derived from the reference map by orthology, which does not show that the pathway is active here.

[Reaction sequence 1]
1) Glycerone phosphate <=> D-Glyceraldehyde 3-phosphate. D-Glyceraldehyde 3-phosphate <=> Glycerone phosphate (R01015, EC 5.3.1.1). Catalysed by triosephosphate isomerase (TIM): NAEGRDRAFT_29287.
2) D-Glyceraldehyde 3-phosphate <=> 3-Phospho-D-glyceroyl phosphate. D-Glyceraldehyde 3-phosphate + Orthophosphate + NAD+ <=> 3-Phospho-D-glyceroyl phosphate + NADH + H+ (R01061, EC 1.2.1.12). Catalysed by glyceraldehyde 3-phosphate dehydrogenase (phosphorylating): NAEGRDRAFT_53883, NAEGRDRAFT_81996.
3) 3-Phospho-D-glyceroyl phosphate <=> 3-Phospho-D-glycerate. ATP + 3-Phospho-D-glycerate <=> ADP + 3-Phospho-D-glyceroyl phosphate (R01512, EC 2.7.2.3). Catalysed by phosphoglycerate kinase: NAEGRDRAFT_81218.
4) 3-Phospho-D-glycerate <=> 2-Phospho-D-glycerate. 2-Phospho-D-glycerate <=> 3-Phospho-D-glycerate (R01518, EC 5.4.2.11). Catalysed by 2,3-bisphosphoglycerate-dependent phosphoglycerate mutase: NAEGRDRAFT_35141.
5) 2-Phospho-D-glycerate <=> Phosphoenolpyruvate. 2-Phospho-D-glycerate <=> Phosphoenolpyruvate + H2O (R00658, EC 4.2.1.11). Catalysed by enolase 1/2/3: NAEGRDRAFT_82992.
6) Phosphoenolpyruvate => Pyruvate. ATP + Pyruvate <=> ADP + Phosphoenolpyruvate (R00200, EC 2.7.1.40). Catalysed by pyruvate kinase: NAEGRDRAFT_78488.

[Reaction sequence 2]
1) Oxaloacetate + Acetyl-CoA => Citrate. Citrate + CoA <=> Acetyl-CoA + H2O + Oxaloacetate (R00351, EC 2.3.3.1). Catalysed by citrate synthase: NAEGRDRAFT_38914, NAEGRDRAFT_54230, NAEGRDRAFT_82269.
2) Citrate => Isocitrate. Citrate <=> cis-Aconitate + H2O (R01325, EC 4.2.1.3). Catalysed by aconitate hydratase: NAEGRDRAFT_38693, NAEGRDRAFT_59586, NAEGRDRAFT_78042. Then: Isocitrate <=> cis-Aconitate + H2O (R01900, EC 4.2.1.3). Catalysed by aconitate hydratase: NAEGRDRAFT_38693, NAEGRDRAFT_59586, NAEGRDRAFT_78042. Alternatively: Citrate <=> Isocitrate (R01324, EC 4.2.1.3). Catalysed by aconitate hydratase: NAEGRDRAFT_38693, NAEGRDRAFT_59586, NAEGRDRAFT_78042.
3) Isocitrate => 2-Oxoglutarate. Isocitrate + NADP+ <=> Oxalosuccinate + NADPH + H+ (R01899, EC 1.1.1.42). Catalysed by isocitrate dehydrogenase: NAEGRDRAFT_82731. Then: Oxalosuccinate <=> 2-Oxoglutarate + CO2 (R00268, EC 1.1.1.42). Catalysed by isocitrate dehydrogenase: NAEGRDRAFT_82731. Alternatively: Isocitrate + NADP+ <=> 2-Oxoglutarate + CO2 + NADPH + H+ (R00267, EC 1.1.1.42). Catalysed by isocitrate dehydrogenase: NAEGRDRAFT_82731. Alternatively: Isocitrate + NAD+ <=> 2-Oxoglutarate + CO2 + NADH + H+ (R00709, EC 1.1.1.41). Catalysed by isocitrate dehydrogenase (NAD+): NAEGRDRAFT_70009, NAEGRDRAFT_80807.

[Reaction sequence 3]
1) L-Serine + L-Homocysteine => L-Cystathionine. L-Serine + L-Homocysteine <=> L-Cystathionine + H2O (R01290, EC 4.2.1.22). Catalysed by cystathionine beta-synthase: NAEGRDRAFT_36304.
2) L-Cystathionine => L-Cysteine. L-Cystathionine + H2O <=> L-Cysteine + Ammonia + 2-Oxobutanoate (R01001, EC 4.4.1.1). Catalysed by cystathionine gamma-lyase: NAEGRDRAFT_55676.

[Reaction sequence 4 (genes listed for only part of it)]
1) D-Fructose 6-phosphate + D-Glyceraldehyde 3-phosphate <=> D-Erythrose 4-phosphate + D-Xylulose 5-phosphate (R01067, EC 2.2.1.1). Catalysed by transketolase: NAEGRDRAFT_60965, NAEGRDRAFT_78612.
2) D-Erythrose 4-phosphate + D-Fructose 6-phosphate <=> Sedoheptulose 7-phosphate + D-Glyceraldehyde 3-phosphate. Sedoheptulose 7-phosphate + D-Glyceraldehyde 3-phosphate <=> D-Erythrose 4-phosphate + D-Fructose 6-phosphate (R08575, EC 2.2.1.2). Catalysed by transaldolase: NAEGRDRAFT_81381.
3) Sedoheptulose 7-phosphate + D-Glyceraldehyde 3-phosphate <=> D-Ribose 5-phosphate + D-Xylulose 5-phosphate (R01641, EC 2.2.1.1). Catalysed by transketolase: NAEGRDRAFT_60965, NAEGRDRAFT_78612.
4) D-Xylulose 5-phosphate <=> D-Ribulose 5-phosphate. D-Ribulose 5-phosphate <=> D-Xylulose 5-phosphate (R01529, EC 5.1.3.1). Catalysed by ribulose-phosphate 3-epimerase: NAEGRDRAFT_30757.
5) D-Ribulose 5-phosphate <=> D-Ribose 5-phosphate. Reaction R01056. No gene is listed for this step.

[Reaction sequence 5 (genes listed for only part of it)]
1) 2-Oxoglutarate + Acetyl-CoA => (R)-2-Hydroxybutane-1,2,4-tricarboxylate. Acetyl-CoA + H2O + 2-Oxoglutarate <=> (R)-2-Hydroxybutane-1,2,4-tricarboxylate + CoA (R00271, EC 2.3.3.14). Catalysed by homocitrate synthase: NAEGRDRAFT_34642.
2) (R)-2-Hydroxybutane-1,2,4-tricarboxylate => (Z)-But-1-ene-1,2,4-tricarboxylate. Reaction R03444. No gene is listed for this step.
3) (Z)-But-1-ene-1,2,4-tricarboxylate => Homoisocitrate. Homoisocitrate <=> (Z)-But-1-ene-1,2,4-tricarboxylate + H2O (R04371, EC 4.2.1.36). Catalysed by homoaconitate hydratase: NAEGRDRAFT_80875.
4) Homoisocitrate => 2-Oxoadipate. Homoisocitrate + NAD+ <=> 2-Oxoadipate + CO2 + NADH + H+ (R01934, EC 1.1.1.87). Catalysed by homoisocitrate dehydrogenase: NAEGRDRAFT_79802.

[Reaction sequence 6 (genes listed for only part of it)]
1) 3-Phospho-D-glycerate <=> 3-Phosphonooxypyruvate. 3-Phospho-D-glycerate + NAD+ <=> 3-Phosphonooxypyruvate + NADH + H+ (R01513, EC 1.1.1.95). Catalysed by D-3-phosphoglycerate dehydrogenase / 2-oxoglutarate reductase: NAEGRDRAFT_55823.
2) 3-Phosphonooxypyruvate <=> O-Phospho-L-serine. O-Phospho-L-serine + 2-Oxoglutarate <=> 3-Phosphonooxypyruvate + L-Glutamate (R04173, EC 2.6.1.52). Catalysed by phosphoserine aminotransferase: NAEGRDRAFT_80405.
3) O-Phospho-L-serine => L-Serine. Reaction R00582. No gene is listed for this step.

[Further reactions]
  3-Methyl-2-oxobutanoic acid <=> L-Valine. L-Valine + 2-Oxoglutarate <=> 3-Methyl-2-oxobutanoic acid + L-Glutamate (R01214, EC 2.6.1.42). Catalysed by branched-chain amino acid aminotransferase: NAEGRDRAFT_36203.
  (S)-3-Methyl-2-oxopentanoic acid <=> L-Isoleucine. L-Isoleucine + 2-Oxoglutarate <=> (S)-3-Methyl-2-oxopentanoic acid + L-Glutamate (R02199, EC 2.6.1.42). Catalysed by branched-chain amino acid aminotransferase: NAEGRDRAFT_36203.
  LL-2,6-Diaminoheptanedioate <=> meso-2,6-Diaminoheptanedioate (R02735, EC 5.1.1.7). Catalysed by diaminopimelate epimerase: NAEGRDRAFT_67790.
  O-Succinyl-L-homoserine => L-Cystathionine. O-Succinyl-L-homoserine + L-Cysteine <=> L-Cystathionine + Succinate (R03260, EC 2.5.1.48). Catalysed by cystathionine gamma-synthase: NAEGRDRAFT_2186.
  L-Homocysteine => L-Methionine. 5-Methyltetrahydrofolate + L-Homocysteine <=> Tetrahydrofolate + L-Methionine (R00946, EC 2.1.1.13). Catalysed by 5-methyltetrahydrofolate--homocysteine methyltransferase: NAEGRDRAFT_34723.
  L-Methionine => S-Adenosyl-L-methionine. Orthophosphate + Diphosphate + S-Adenosyl-L-methionine <=> ATP + L-Methionine + H2O (R00177, EC 2.5.1.6). Catalysed by S-adenosylmethionine synthetase: NAEGRDRAFT_36068, NAEGRDRAFT_50877.
  N-Acetylornithine => L-Ornithine. N-Acetylornithine + H2O <=> Acetate + L-Ornithine (R00669, EC 3.5.1.14). Catalysed by aminoacylase: NAEGRDRAFT_77264, NAEGRDRAFT_81120.
  L-Arginine => L-Ornithine + Urea. L-Arginine + H2O <=> L-Ornithine + Urea (R00551, EC 3.5.3.1). Catalysed by arginase: NAEGRDRAFT_46282, NAEGRDRAFT_74735.
  D-Fructose 6-phosphate <=> D-Fructose 1,6-bisphosphate. ATP + D-Fructose 6-phosphate <=> ADP + D-Fructose 1,6-bisphosphate (R00756, EC 2.7.1.11). Catalysed by ATP-dependent phosphofructokinase / diphosphate-dependent phosphofructokinase: NAEGRDRAFT_35679.
  D-Fructose 1,6-bisphosphate <=> D-Glyceraldehyde 3-phosphate. D-Fructose 1,6-bisphosphate <=> Glycerone phosphate + D-Glyceraldehyde 3-phosphate (R01068, EC 4.1.2.13). Catalysed by fructose-bisphosphate aldolase, class I: NAEGRDRAFT_56383.
  (S)-1-Pyrroline-5-carboxylate => L-Proline. L-Proline + NADP+ <=> (S)-1-Pyrroline-5-carboxylate + NADPH + H+ (R01251, EC 1.5.1.2). Catalysed by pyrroline-5-carboxylate reductase: NAEGRDRAFT_76810.
  Phenylpyruvate => L-Phenylalanine. L-Phenylalanine + 2-Oxoglutarate <=> Phenylpyruvate + L-Glutamate (R00694, EC 2.6.1.1). Catalysed by aspartate aminotransferase, cytoplasmic: NAEGRDRAFT_83004; aspartate aminotransferase, mitochondrial: NAEGRDRAFT_82879.
  3-(4-Hydroxyphenyl)pyruvate => L-Tyrosine. L-Tyrosine + 2-Oxoglutarate <=> 3-(4-Hydroxyphenyl)pyruvate + L-Glutamate (R00734, EC 2.6.1.1). Catalysed by aspartate aminotransferase, cytoplasmic: NAEGRDRAFT_83004; aspartate aminotransferase, mitochondrial: NAEGRDRAFT_82879.
  O-Acetyl-L-serine + Hydrogen sulfide => L-Cysteine. O-Acetyl-L-serine + Hydrogen sulfide <=> L-Cysteine + Acetate (R00897, EC 2.5.1.47). Catalysed by cysteine synthase: NAEGRDRAFT_83267.
  N6-(L-1,3-Dicarboxypropyl)-L-lysine => L-Lysine. N6-(L-1,3-Dicarboxypropyl)-L-lysine + NAD+ + H2O <=> L-Lysine + 2-Oxoglutarate + NADH + H+ (R00715, EC 1.5.1.7). Catalysed by saccharopine dehydrogenase (NAD+, L-lysine forming): NAEGRDRAFT_78399.
  Pyruvate => Oxaloacetate. ATP + Pyruvate + HCO3- <=> ADP + Orthophosphate + Oxaloacetate (R00344, EC 6.4.1.1). Catalysed by pyruvate carboxylase: NAEGRDRAFT_82148.
  L-Aspartate <=> Oxaloacetate. L-Aspartate + 2-Oxoglutarate <=> Oxaloacetate + L-Glutamate (R00355, EC 2.6.1.1). Catalysed by aspartate aminotransferase, cytoplasmic: NAEGRDRAFT_83004; aspartate aminotransferase, mitochondrial: NAEGRDRAFT_82879.
  L-Aspartate => L-Asparagine. ATP + L-Aspartate + L-Glutamine + H2O <=> AMP + Diphosphate + L-Asparagine + L-Glutamate (R00578, EC 6.3.5.4). Catalysed by asparagine synthase (glutamine-hydrolysing): NAEGRDRAFT_34993.
  L-Glutamate => L-Glutamine. ATP + L-Glutamate + Ammonia <=> ADP + Orthophosphate + L-Glutamine (R00253, EC 6.3.1.2). Catalysed by glutamine synthetase: NAEGRDRAFT_82922.
  Glycine <=> L-Serine. 5,10-Methylenetetrahydrofolate + Glycine + H2O <=> Tetrahydrofolate + L-Serine (R00945, EC 2.1.2.1). Catalysed by glycine hydroxymethyltransferase: NAEGRDRAFT_34718, NAEGRDRAFT_60699.
  L-2-Aminoadipate => L-2-Aminoadipate 6-semialdehyde. L-2-Aminoadipate 6-semialdehyde + NADP+ + AMP + Diphosphate <=> L-2-Aminoadipate + NADPH + H+ + ATP (R11679, EC 1.2.1.95). Catalysed by L-2-aminoadipate reductase: NAEGRDRAFT_77825.
  2-Oxoglutarate <=> L-Glutamate. L-Alanine + 2-Oxoglutarate <=> Pyruvate + L-Glutamate (R00258, EC 2.6.1.2). Catalysed by alanine transaminase: NAEGRDRAFT_77247.
  (S)-1-Pyrroline-5-carboxylate => L-Proline. L-Proline + NAD+ <=> (S)-1-Pyrroline-5-carboxylate + NADH + H+ (R01248, EC 1.5.1.2). Catalysed by pyrroline-5-carboxylate reductase: NAEGRDRAFT_76810.
  O-Phospho-L-serine => L-Cysteine. O-Phospho-L-serine + Hydrogen sulfide <=> L-Cysteine + Orthophosphate (R07274, EC 2.5.1.47). Catalysed by cysteine synthase: NAEGRDRAFT_83267.
  L-Phenylalanine => L-Tyrosine. Tetrahydrobiopterin + L-Phenylalanine + Oxygen <=> Dihydrobiopterin + L-Tyrosine + H2O (R01795, EC 1.14.16.1). Catalysed by phenylalanine-4-hydroxylase: NAEGRDRAFT_77920, NAEGRDRAFT_83269, NAEGRDRAFT_83319.
  L-Leucine <=> 4-Methyl-2-oxopentanoate. L-Leucine + 2-Oxoglutarate <=> 4-Methyl-2-oxopentanoate + L-Glutamate (R01090, EC 2.6.1.42). Catalysed by branched-chain amino acid aminotransferase: NAEGRDRAFT_36203.

Name of this pathway: Biosynthesis of amino acids - Naegleria gruberi
KEGG pathway ngr01230
Class: Pathway map

This map presents a modular architecture of the biosynthesis pathways of twenty amino acids, which may be viewed as consisting of the core part and its extensions. The core part is the KEGG module for conversion of three-carbon compounds from glyceraldehyde-3P to pyruvate, together with the pathways around serine and glycine. This KEGG module is the most conserved one in the KEGG MODULE database and is found in almost all the completely sequenced genomes. The extensions are the pathways containing the reaction modules RM001, RM033, RM032, and RM002 for biosynthesis of branched-chain amino acids (left) and basic amino acids (bottom), and the pathways for biosynthesis of histidine and aromatic amino acids (top right). It is interesting to note that the so-called essential amino acids that cannot be synthesized in human and other organisms generally appear in these extensions. Furthermore, the bottom extension of basic amino acids appears to be most divergent containing multiple pathways for lysine biosynthesis and multiple gene sets for arginine biosynthesis.

[Modules complete in this genome]
  Cysteine biosynthesis, homocysteine + serine => cysteine (M00338)
  Citrate cycle, first carbon oxidation, oxaloacetate => 2-oxoglutarate (M00010)
  Glycolysis, core module involving three-carbon compounds (M00002)
